Purine and Pyrimidine Biosynthesis in an organism or community that the file does not name
Subsystem of C_comes (behzadk/ParaGEM), a genome-scale metabolic model of an organism or community that the file does not name. It holds 20 reactions and 23 genes.
The model file names no subsystems; reactions are grouped by the subsystem or pathway that their identifiers have in BiGG, VMH, KEGG or MetaCyc, so a group may be only a fragment of its pathway.

- L-Aspartate + GTP + IMP → N6-(1,2-Dicarboxyethyl)-AMP + GDP + 2 H+ + Phosphate in the cytosol. Adenylosuccinate synthase (EC 6.3.4.4), encoded by EEG89316_1.
- N6-(1,2-Dicarboxyethyl)-AMP ⇌ AMP + Fumarate in the cytosol. Adenylsuccinate lyase (EC 4.3.2.2), encoded by EEG89610_1.
- (S)-2-[5-Amino-1-(5-phospho-D-ribosyl)imidazole-4-carboxamido]succinate ⇌ 5-Amino-1-(5-Phospho-D-ribosyl)imidazole-4-carboxamide + Fumarate in the cytosol. Adenylosuccinate lyase (EC 4.3.2.2), encoded by EEG89610_1.
- 10-Formyltetrahydrofolate + 5-Amino-1-(5-Phospho-D-ribosyl)imidazole-4-carboxamide ⇌ 5-Formamido-1-(5-phospho-D-ribosyl)imidazole-4-carboxamide + 5,6,7,8-Tetrahydrofolate in the cytosol. Phosphoribosylaminoimidazolecarboxamide formyltransferase (EC 2.1.2.3), encoded by EEG91094_1.
- H2O + IMP ⇌ 5-Formamido-1-(5-phospho-D-ribosyl)imidazole-4-carboxamide in the cytosol. IMP cyclohydrolase (EC 3.5.4.10), encoded by EEG91094_1.
- 10-Formyltetrahydrofolate + N1-(5-Phospho-D-ribosyl)glycinamide ⇌ N2-Formyl-N1-(5-phospho-D-ribosyl)glycinamide + H+ + 5,6,7,8-Tetrahydrofolate in the cytosol. Phosphoribosylglycinamide formyltransferase (EC 2.1.2.2), encoded by EEG88574_1.
- ATP + N2-Formyl-N1-(5-phospho-D-ribosyl)glycinamide + L-Glutamine + H2O → ADP + 2-(Formamido)-N1-(5-phospho-D-ribosyl)acetamidine + L-Glutamate + H+ + Phosphate in the cytosol. Phosphoribosylformylglycinamidine synthase (EC 6.3.5.3), encoded by EEG89296_1.
- ATP + 2-(Formamido)-N1-(5-phospho-D-ribosyl)acetamidine → ADP + 5-amino-1-(5-phospho-D-ribosyl)imidazole + 2 H+ + Phosphate in the cytosol. Phosphoribosylaminoimidazole synthase (EC 6.3.3.1), encoded by EEG88573_1.
- L-Aspartate + Carbamoyl phosphate → N-Carbamoyl-L-aspartate + H+ + Phosphate in the cytosol. Aspartate carbamoyltransferase (EC 2.1.3.2), encoded by EEG89432_1 and EEG89433_1.
- (S)-Dihydroorotate + H2O ⇌ N-Carbamoyl-L-aspartate + H+ in the cytosol. Dihydroorotase (EC 3.5.2.3), encoded by EEG90282_1 or EEG91566_1.
- ATP + L-Glutamine + H2O + UTP → ADP + CTP + L-Glutamate + 2 H+ + Phosphate in the cytosol. CTP synthase (glutamine) (EC 6.3.4.2), encoded by EEG89126_1.
- (S)-Dihydroorotate + Menaquinone 8 → Menaquinol 8 + Orotate in the cytosol. Dihydroorotic acid (menaquinone-8), no gene assigned.
- Orotidine 5'-phosphate + Diphosphate ⇌ Orotate + 5-Phospho-alpha-D-ribose 1-diphosphate in the cytosol. Orotate phosphoribosyltransferase (EC 2.4.2.10), encoded by EEG88567_1.
- L-Glutamine + H2O + 5-Phospho-alpha-D-ribose 1-diphosphate → L-Glutamate + Diphosphate + 5-Phospho-beta-D-ribosylamine in the cytosol. Glutamine phosphoribosyldiphosphate amidotransferase (EC 2.4.2.14), encoded by EEG87919_1 or EEG89196_1 or EEG89609_1.
- ATP + Glycine + 5-Phospho-beta-D-ribosylamine ⇌ ADP + N1-(5-Phospho-D-ribosyl)glycinamide + H+ + Phosphate in the cytosol. Phosphoribosylglycinamide synthase (EC 6.3.4.13), encoded by EEG88575_1.
- H2O + IMP + NAD+ → H+ + NADH + Xanthosine 5'-phosphate in the cytosol. IMP dehydrogenase (EC 1.1.1.205), encoded by EEG89461_1 or EEG90451_1.
- ATP + L-Glutamine + H2O + Xanthosine 5'-phosphate → AMP + L-Glutamate + GMP + 2 H+ + Diphosphate in the cytosol. GMP synthase (EC 6.3.5.2), encoded by EEG88245_1.
- DATP + GMP ⇌ DADP + GDP in the cytosol. Guanylate kinase  GMPdATP (EC 2.7.4.8), encoded by EEG89518_1.
- H+ + Orotidine 5'-phosphate → CO2 + UMP in the cytosol. Orotidine-5'-phosphate decarboxylase (EC 4.1.1.23), encoded by EEG88563_1.
- 5-amino-1-(5-phospho-D-ribosyl)imidazole-4-carboxylate + L-Aspartate + ATP → (S)-2-[5-Amino-1-(5-phospho-D-ribosyl)imidazole-4-carboxamido]succinate + ADP + H+ + Phosphate in the cytosol. Phosphoribosylaminoimidazolesuccinocarboxamide synthase (EC 6.3.2.6), encoded by EEG91524_1 or EEG91525_1.

Genes: EEG89610_1, EEG89316_1, EEG91094_1, EEG89432_1, EEG89433_1, EEG89126_1, EEG90282_1, EEG91566_1, EEG88574_1, EEG89518_1, EEG87919_1, EEG89196_1, EEG89609_1, EEG88245_1, EEG89461_1, EEG90451_1, EEG88563_1, EEG88567_1, EEG88575_1, EEG88573_1, EEG91524_1, EEG91525_1, EEG89296_1